Phenylalanine metabolism in an unnamed organism
Subsystem of iPC815 (BioModels BIOMD0000001082), a genome-scale metabolic model of an unnamed organism. It holds 2 reactions and 4 genes.
The model assigns no subsystems; reactions are grouped by the KEGG pathway of their KEGG reaction, so a group may be only a fragment of its pathway.

- Acetaldehyde + CoA + NAD+ ⇌ Acetyl-CoA + H+ + NADH in the cytosol. Acetaldehyde dehydrogenase (acetylating) (EC 1.2.1.10), encoded by adhE [YPO2180].
- 2-Oxoglutarate + L-Phenylalanine ⇌ L-Glutamate + Phenylpyruvate in the cytosol. Phenylalanine transaminase (EC 2.6.1.57, 2.6.1.5, 2.6.1.9, 2.6.1.1), encoded by aspC [YPO1410] or tyrB [YPO0322] or ilvE [YPO3899].

Genes: adhE, aspC, tyrB, ilvE